One subsystem of AGORA 1.03 Clostridium botulinum Bf, a genome-scale metabolic model of Clostridium botulinum Bf: 172 reactions and 127 genes.

1. Demand for ATP, Cytosolic
   ATP + H2O → ADP + H+ + phosphate  (cytosol)
   Genes: g.1519.peg.709

2. DNA replication
   → DNA replication  (cytosol)
   Genes: (g.1519.peg.2999 or g.1519.peg.3772) and (g.1519.peg.3166) and (g.1519.peg.2257 or g.1519.peg.1712) and (g.1519.peg.3038 or g.1519.peg.2883 or g.1519.peg.1784 or g.1519.peg.865 or g.1519.peg.2405 or g.1519.peg.1597) and (g.1519.peg.2198 or g.1519.peg.1544 or g.1519.peg.233) and (g.1519.peg.1739) and (g.1519.peg.3754 or g.1519.peg.2346) and (g.1519.peg.820) and (g.1519.peg.1876) and (g.1519.peg.1689) and (g.1519.peg.2230) and (g.1519.peg.1390 or g.1519.peg.1406) and (g.1519.peg.1138) and (g.1519.peg.2789 or g.1519.peg.3678) and (g.1519.peg.1905) and (g.1519.peg.2756 or g.1519.peg.2124) and (g.1519.peg.1644) and (g.1519.peg.2598 or g.1519.peg.505 or g.1519.peg.2852 or g.1519.peg.3406) and (g.1519.peg.2943 or g.1519.peg.3382) and (g.1519.peg.2106)

3. Protein biosynthesis
   → Protein biosynthesis  (cytosol)
   Genes: (g.1519.peg.1263 or g.1519.peg.3275) and (g.1519.peg.3115) and (g.1519.peg.1834) and (g.1519.peg.3819) and (g.1519.peg.3717) and (g.1519.peg.207) and (g.1519.peg.3767) and (g.1519.peg.3350) and (g.1519.peg.2075) and (g.1519.peg.3314) and (g.1519.peg.1927) and (g.1519.peg.3501) and (g.1519.peg.1001) and (g.1519.peg.562) and (g.1519.peg.3234) and (g.1519.peg.237 or g.1519.peg.3348) and (g.1519.peg.2289) and (g.1519.peg.1901) and (g.1519.peg.3667) and (g.1519.peg.3412) and (g.1519.peg.3502) and (g.1519.peg.3692) and (g.1519.peg.3397) and (g.1519.peg.3897) and (g.1519.peg.3321) and (g.1519.peg.985) and (g.1519.peg.2464) and (g.1519.peg.967) and (g.1519.peg.1502) and (g.1519.peg.3549) and (g.1519.peg.23) and (g.1519.peg.1294) and (g.1519.peg.3330) and (g.1519.peg.3643) and (g.1519.peg.3404) and (g.1519.peg.1682) and (g.1519.peg.3998) and (g.1519.peg.3471) and (g.1519.peg.3058) and (g.1519.peg.3392) and (g.1519.peg.1046) and (g.1519.peg.3261) and (g.1519.peg.3662) and (g.1519.peg.1610) and (g.1519.peg.3133) and (g.1519.peg.3493) and (g.1519.peg.912 or g.1519.peg.3527) and (g.1519.peg.1893) and (g.1519.peg.3676) and (g.1519.peg.3125) and (g.1519.peg.1326) and (g.1519.peg.2992) and (g.1519.peg.2393) and (g.1519.peg.3906) and (g.1519.peg.3179) and (g.1519.peg.681) and (g.1519.peg.21) and (g.1519.peg.3459) and (g.1519.peg.3760) and (g.1519.peg.3924) and (g.1519.peg.3299) and (g.1519.peg.1189) and (g.1519.peg.3997) and (g.1519.peg.3451) and (g.1519.peg.3123) and (g.1519.peg.3934) and (g.1519.peg.3675) and (g.1519.peg.3018) and (g.1519.peg.3210) and (g.1519.peg.740) and (g.1519.peg.3835) and (g.1519.peg.3808 or g.1519.peg.3655)

4. RNA transcription
   → RNA transcription  (cytosol)
   Genes: (g.1519.peg.1272) and (g.1519.peg.824) and (g.1519.peg.1454 or g.1519.peg.3213) and (g.1519.peg.2435 or g.1519.peg.1578) and (g.1519.peg.2418) and (g.1519.peg.3000) and (g.1519.peg.3628) and (g.1519.peg.3919) and (g.1519.peg.3800) and (g.1519.peg.1143) and (g.1519.peg.2117)

Boundary reactions, cytosol, leaves the system: 5-deoxyribose; 5-Methylthio-D-ribose; glycolaldehyde; Biotin; 5-Deoxyadenosine; L-homocysteine.

Boundary reactions, cytosol, both ways: 4,5-dihydroxy-2,3-pentanedione; Produced biomass; Peptidoglycan polymer (n-1 subunits); Reduced glutathione.

Boundary reactions, extracellular space, both ways: 1,2-Diacyl-sn-glycerol (dioctadecanoyl, n-C18:0); 1,5-Diaminopentane; meso-2,6-Diaminoheptanedioate; 4-Aminobenzoate; L-cysteate(1-); acetate; acetaldehyde; N-acetyl-D-glucosamine; Adenosine; Adenosylcobalamin; L-alanine; L-alanyl-L-aspartate; L-alanyl-L-glutamine; L-alanyl-L-glutamate; L-alanylglycine; L-alanyl-L-histidine; L-alanyl-L-leucine; L-alanyl-L-threonine; Allantoin; AMP; Arbutin; L-argininium(1+); Arsenobetaine; L-asparagine; arsenite; arsenate; L-aspartate(1-); Biotin; butyrate; butanesulfonate; calcium(2+); Cob(I)alamin; Cob(II)alamin; Cadmium; cellobiose; L-cysteinylglycine; Choline; Citrate; Chloride; carbon dioxide; Co2+; chromate; cytosine; Cu2+; L-cysteine; Cytidine; 2-deoxyadenosine; Deoxycytidine; Deoxyguanosine; Deoxyinosine; 2-deoxy-D-ribose; Deoxyuridine; ethanesulfonate; ethanol; Fe2+; Fe3+; Formate; D-Fructose; D-Galactose; galactitol; D-Glucosamine; glycolaldehyde; D-glucose; L-glutamine; L-glutamate(1-); Glycine; Glycyl-L-asparagine; Glycyl-L-aspartate; glycine betaine; Glycerol; Glycerol 3-phosphate; Gly-Cys; Glycyl-L-glutamine; Glycyl-L-glutamate; Glycylleucine; Glycyl-L-methionine; Glycylphenylalanine; Glycylproline; Glycyl-L-tyrosine; Guanine; proton; Hydrogen; Water; hexanesulfonate; Hg2+; L-histidine; Hypoxanthine; L-isoleucine; Indolepropionate; Inosine; Isethionic acid; Isocaproate; potassium; (R)-lactate; (S)-lactate; L-leucine; L-lysinium(1+); Maltose; Maltohexaose; maltotriose; D-Mannose; D-Methionine; L-methionine; L-methionyl-L-alanine; L-methionine-R-sulfoxide; L-Methionine Sulfoxide; magnesium; Mn2+; D-Mannitol; 3-(n-Morpholino)Propanesulfonic Acid; Menaquinone 7; methanesulfonate; Sodium; Nicotinate; Ammonium; Nitrate; O2; Ornithine; Lead; L-phenylalanine; hydrogenphosphate; propionate; Phenylpropanoate; L-proline; Putrescine; Pyridoxamine; Pyridoxal; Pyridoxine; (R)-3-(4-Hydroxyphenyl)propionate; D-ribose; Riboflavin; Salicin; D-glucitol; L-serine; Siroheme; sulfate; Spermidine; starch, structure 1 (1,6-{7[1,4-Glc], 4[1,4-Glc]}); starch, structure 2 (1,6-{2[1,4-Glc], [1,4-Glc]}); Succinate; Sucrose; sulfoacetate; Taurine; Thiamin; L-threonine; Thymidine; trimethylamine; Trehalose; L-tryptophan; tryptaminium.

Boundary reactions, extracellular space, both ways: tyraminium; L-tyrosine; uracil; Uridine; L-valine; Xanthine; aldehydo-D-xylose; Zinc.

Subsystem: Exchange/demand reaction